One subsystem of Results_151012_glucose_0.25_iMM904_NADcorrected_1127_FTHFLm_YPD (tlawrence3/Tasmanian-Devil), a genome-scale metabolic model of Saccharomyces cerevisiae S288C: 6 reactions and 5 genes.
The model file names no subsystems; reactions are grouped by the subsystem or pathway that their identifiers have in BiGG, VMH, KEGG or MetaCyc, so a group may be only a fragment of its pathway.

- H + Nicotinamide adenine dinucleotide phosphate reduced + O2 + Palmitoyl CoA n C160CoA -> 2 H2O + Hexadecenoyl CoA n C161CoA + Nicotinamide adenine dinucleotide phosphate in the cytosol. Palmitoyl CoA desaturase  n C160CoA   n C161CoA (EC 1.14.19.1), encoded by OLE1 [YGL055W].
- H + Nicotinamide adenine dinucleotide phosphate reduced + O2 + Stearoyl CoA n C180CoA -> 2 H2O + Nicotinamide adenine dinucleotide phosphate + Octadecenoyl CoA n C181CoA in the cytosol. Stearoyl CoA desaturase  n C180CoA   n C181CoA (EC 1.14.19.1), encoded by OLE1 [YGL055W].
- Acetyl_CoA + 8 H + 3 Malonyl_CoA + 6 Nicotinamide adenine dinucleotide phosphate reduced -> 3 CO2 + 4 Coenzyme_A + 2 H2O + 6 Nicotinamide adenine dinucleotide phosphate + octanoate n C80 in the cytosol. Fatty acid synthase  n C80   lumped reaction (EC 2.3.1.85), encoded by ACB1 [YGR037C] and ACC1 [YNR016C] and (FAS1 [YKL182W] and FAS2 [YPL231W]).
- 3 H + Malonyl_CoA + 2 Nicotinamide adenine dinucleotide phosphate reduced + octanoate n C80 -> CO2 + Coenzyme_A + Decanoate n C100 + H2O + 2 Nicotinamide adenine dinucleotide phosphate in the cytosol. Fatty acid synthase  n C100 (EC 2.3.1.85), encoded by ACB1 [YGR037C] and ACC1 [YNR016C] and (FAS1 [YKL182W] and FAS2 [YPL231W]).
- Decanoate n C100 + 3 H + Malonyl_CoA + 2 Nicotinamide adenine dinucleotide phosphate reduced -> CO2 + Coenzyme_A + Dodecanoate n C120 + H2O + 2 Nicotinamide adenine dinucleotide phosphate in the cytosol. Fatty acid synthase  n C120 (EC 2.3.1.85), encoded by ACB1 [YGR037C] and ACC1 [YNR016C] and (FAS1 [YKL182W] and FAS2 [YPL231W]).
- Dodecanoate n C120 + 3 H + Malonyl_CoA + 2 Nicotinamide adenine dinucleotide phosphate reduced -> CO2 + Coenzyme_A + H2O + 2 Nicotinamide adenine dinucleotide phosphate + tetradecanoate n C140 in the cytosol. Fatty acid synthase  n C140 (EC 2.3.1.85), encoded by ACB1 [YGR037C] and ACC1 [YNR016C] and (FAS1 [YKL182W] and FAS2 [YPL231W]).

Subsystem: Fatty Acid Metabolism